BiGGr 562_64249: Nucleotide Metabolism
Organism: Escherichia coli (genome 562.64249)
9 reactions and 9 genes.
The model file names no subsystems; reactions are grouped by the subsystem or pathway that their identifiers have in BiGG, VMH, KEGG or MetaCyc, so a group may be only a fragment of its pathway.

reaction | equation | compartment | EC | gene rule | PMID
CYTDK2_1: cytidine kinase (GTP) | cytidine + GTP(4-) -> cytidine 5'-monophosphate(2-) + GDP(3-) + hydron | cytosol | - | PAGKAEPF_01563 | -
DURIPP_1: deoxyuridine phosphorylase | 2'-deoxyuridine + hydrogenphosphate <-> 2-deoxy-alpha-D-ribose 1-phosphate(2-) + uracil | cytosol | - | PAGKAEPF_03941 or PAGKAEPF_03943 | -
PUNP2_1: purine-nucleoside phosphorylase (Deoxyadenosine) | 2'-deoxyadenosine + hydrogenphosphate <-> 2-deoxy-alpha-D-ribose 1-phosphate(2-) + adenine | cytosol | - | PAGKAEPF_03943 | -
URIK1_1: uridine kinase (ATP:Uridine) | ATP(4-) + uridine -> ADP(3-) + hydron + uridine 5'-monophosphate(2-) | cytosol | - | PAGKAEPF_01563 | -
NTPP2_1: Nucleoside triphosphate pyrophosphorylase (gtp) | GTP(4-) + water -> guanosine 5'-monophosphate(2-) + hydron + diphosphate(3-) | cytosol | - | PAGKAEPF_04057 or PAGKAEPF_02280 | -
ADPRDP_1: ADPribose diphosphatase | ADP-D-ribose(2-) + water -> adenosine 5'-monophosphate(2-) + 2 hydron + D-ribofuranose 5-phosphate(2-) | cytosol | - | PAGKAEPF_02914 or PAGKAEPF_02554 | -
NTPP9_1: Nucleoside triphosphate pyrophosphorylase (itp) | water + ITP(4-) -> hydron + IMP(2-) + diphosphate(3-) | cytosol | - | PAGKAEPF_02461 | -
NTPP11_1: Nucleoside triphosphate pyrophosphorylase (xtp) | water + XTP(4-) -> hydron + diphosphate(3-) + 5'-xanthylate(2-) | cytosol | - | PAGKAEPF_02461 | -
ATPX5P: pyridoxamine kinase | ATP(4-) + pyridoxaminium(1+) -> ADP(3-) + hydron + pyridoxamine 5'-phosphate(1-) | cytosol | - | PAGKAEPF_01957 | -

Genes: PAGKAEPF_01563, PAGKAEPF_03941, PAGKAEPF_03943, PAGKAEPF_04057, PAGKAEPF_02280, PAGKAEPF_02914, PAGKAEPF_02554, PAGKAEPF_02461, PAGKAEPF_01957